Path2Models BMID000000141564: Glycerophospholipid metabolism
Organism: Haemophilus influenzae (strain 10810)
21 reactions and 27 genes.
The model assigns no subsystems; reactions are grouped by the KEGG pathway of their KEGG reaction, so a group may be only a fragment of its pathway. Arrows are two-way because the pipeline did not curate directions.

1. CDP-diacylglycerol:L-serine 3-phosphatidyltransferase, EC 2.7.8.8
   H(+) + CMP + 3-sn-phosphatidyl-L-serine ⇌ a CDP-diacylglycerol + L-serine  (intracellular)
   Genes: HIB_05340 or MetaCyc_GHI0_560_MONOMER

2. CTP:phosphatidate cytidyltransferase, EC 2.7.7.41
   H(+) + diphosphate(3-) + a CDP-diacylglycerol ⇌ H(+) + a 1,2-diacylglycerol-3-phosphate + CTP(3-)  (intracellular)
   Genes: HIB_10510 or MetaCyc_GHI0_1102_MONOMER

3. acyl-CoA:1-acyl-sn-glycerol-3-phosphate 2-O-acyltransferase, EC 2.3.1.51
   a 1,2-diacylglycerol-3-phosphate + CoA ⇌ 1-acyl-sn-glycerol 3-phosphate + acyl-CoA  (intracellular)
   Genes: HIB_08650 or MetaCyc_GHI0_914_MONOMER

4. acyl-CoA:sn-glycerol-3-phosphate 1-O-acyltransferase, EC 2.3.1.15
   CoA + 1-acyl-sn-glycerol 3-phosphate ⇌ acyl-CoA + sn-glycerol 3-phosphate(2-)  (intracellular)
   Genes: HIB_03250 or HIB_08800 or MetaCyc_GHI0_929_MONOMER

5. sn-Glycero-3-phosphoethanolamine glycerophosphohydrolase, EC 3.1.4.2, 3.1.4.46
   H2O + sn-glycero-3-phosphoethanolamine zwitterion ⇌ H(+) + ethanolamine + sn-glycerol 3-phosphate(2-)  (intracellular)
   Genes: HIB_08180

6. L-1-phosphatidylethanolamine:L-serine phosphatidyltransferase, EC 2.7.8.29
   ethanolamine + 3-sn-phosphatidyl-L-serine ⇌ sn-glycero-3-phosphoethanolamine zwitterion + L-serine  (intracellular)
   Genes: HIB_02130

7. 1-Acyl-sn-glycero-3-phosphoethanolamine aldehydohydrolase, EC 3.1.1.5
   H2O + 1-acyl-sn-glycero-3-phosphoethanolamine ⇌ H(+) + sn-glycero-3-phosphoethanolamine zwitterion + fatty acid anion  (intracellular)
   Genes: HIB_07730

8. L-2-Lysophosphatidylethanolamine aldehydohydrolase, EC 3.1.1.5
   H2O + 2-acyl-sn-glycero-3-phosphoethanolamine ⇌ sn-glycero-3-phosphoethanolamine zwitterion + fatty acid anion  (intracellular)
   Genes: HIB_07730

9. R02744, EC 3.1.1.5
   H2O + 2-acylglycerophosphocholine ⇌ H(+) + L-alpha-glycerophosphocholine + fatty acid anion  (intracellular)
   Genes: HIB_07730

10. 1-Acyl-sn-glycero-3-phosphocholine acylhydrolase, EC 3.1.1.4, 3.1.1.5
   H2O + 1-acylglycerophosphocholine ⇌ L-alpha-glycerophosphocholine + fatty acid anion  (intracellular)
   Genes: HIB_07730

11. sn-Glycero-3-phosphocholine glycerophosphohydrolase, EC 3.1.4.2, 3.1.4.46
   H2O + L-alpha-glycerophosphocholine ⇌ H(+) + sn-glycerol 3-phosphate(2-) + choline  (intracellular)
   Genes: HIB_08180

12. sn-Glycerol-3-phosphate:NAD+ 2-oxidoreductase, EC 1.1.1.261, 1.1.1.8, 1.1.1.94
   H(+) + NADH(2-) + glycerone phosphate ⇌ sn-glycerol 3-phosphate(2-) + NAD(+)  (intracellular)
   Genes: HIB_07330

13. sn-Glycerol-3-phosphate:NADP+ 2-oxidoreductase, EC 1.1.1.261, 1.1.1.94
   H(+) + NADPH + glycerone phosphate ⇌ NADP(+) + sn-glycerol 3-phosphate(2-)  (intracellular)
   Genes: HIB_07330 or MetaCyc_GHI0_765_MONOMER

14. sn-Glycerol-3-phosphate:(acceptor) 2-oxidoreductase, EC 1.1.5.3, 1.1.99.5
   H(+) + sn-glycerol 3-phosphate(2-) + FAD ⇌ H(+) + FADH2 + glycerone phosphate  (intracellular)
   Genes: HIB_08130 or HIB_08140 or HIB_08150

15. Phosphatidylglycerophosphate phosphohydrolase, EC 3.1.3.27
   H2O + 3-(3-sn-phosphatidyl)-sn-glycerol 1-phosphate ⇌ sn-glycerol 3-phosphate(2-) + phosphate  (intracellular)
   Genes: HIB_02630 or HIB_14610 or MetaCyc_GHI0_279_MONOMER or MetaCyc_GHI0_1515_MONOMER

16. CDP-diacylglycerol:sn-glycerol-3-phosphate 3-phosphatidyltransferase, EC 2.7.8.5
   H(+) + CMP + 3-(3-sn-phosphatidyl)-sn-glycerol 1-phosphate ⇌ a CDP-diacylglycerol + sn-glycerol 3-phosphate(2-)  (intracellular)
   Genes: HIB_01820 or MetaCyc_GHI0_193_MONOMER

17. Phsophatidyl-L-serine carboxy-lyase, EC 4.1.1.65
   H(+) + 3-sn-phosphatidyl-L-serine ⇌ CO(2) + sn-glycero-3-phosphoethanolamine zwitterion  (intracellular)
   Genes: HIB_02130 or MetaCyc_GHI0_229_MONOMER

18. ATP:1,2-diacylglycerol 3-phosphotransferase, EC 2.7.1.107
   H(+) + a 1,2-diacylglycerol-3-phosphate + ADP ⇌ ATP + 1,2-diacyl-sn-glycerol  (intracellular)
   Genes: HIB_04490 or MetaCyc_GHI0_473_MONOMER

19. 1,2-diacyl-sn-glycerol 3-phosphate phosphohydrolase, EC 3.1.3.4, 3.1.3.81
   1,2-diacyl-sn-glycerol + phosphate ⇌ a 1,2-diacylglycerol-3-phosphate + H2O  (intracellular)
   Genes: HIB_04490

20. CTP:1,2-diacyl-sn-glycerol 3-phosphotransferase, EC 2.7.1.174
   H(+) + a 1,2-diacylglycerol-3-phosphate + CDP ⇌ 1,2-diacyl-sn-glycerol + CTP(3-)  (intracellular)
   Genes: HIB_04490

21. CTP:choline-phosphate cytidylyltransferase, EC 2.7.7.15
   H(+) + choline phosphate + CTP(3-) ⇌ H(+) + diphosphate(3-) + CDP-choline(1-)  (intracellular)
   Genes: MetaCyc_GHI0_1751_MONOMER

Genes: HIB_05340, MetaCyc_GHI0_560_MONOMER, HIB_08650, MetaCyc_GHI0_914_MONOMER, HIB_03250, HIB_08800, MetaCyc_GHI0_929_MONOMER, HIB_04490, MetaCyc_GHI0_473_MONOMER, HIB_08180, HIB_07330, MetaCyc_GHI0_765_MONOMER, HIB_08130, HIB_08140, HIB_08150, HIB_02630, HIB_14610, MetaCyc_GHI0_279_MONOMER, MetaCyc_GHI0_1515_MONOMER, HIB_07730, HIB_10510, MetaCyc_GHI0_1102_MONOMER, HIB_02130, MetaCyc_GHI0_229_MONOMER, HIB_01820, MetaCyc_GHI0_193_MONOMER, MetaCyc_GHI0_1751_MONOMER